Pathway: Metabolic pathways - Streptomyces sp. CFMR 7 (part 3 of 9)
KEGG pathway scz01100
Organism: Streptomyces sp. CFMR 7 (Prokaryotes > Bacteria > Actinomycetota > Streptomyces)
Projected from a reference pathway through KEGG orthologs, so not all of it need apply to this organism.

[Coenzyme A biosynthesis, pantothenate => CoA (module M00120, complete in this genome)]
(1) Pantothenate <=> D-4'-Phosphopantothenate. ATP + Pantothenate <=> ADP + D-4'-Phosphopantothenate (R03018, EC 2.7.1.33). Catalysed by type I pantothenate kinase: ABE83_13670; type III pantothenate kinase: ABE83_20745.
(2) D-4'-Phosphopantothenate <=> (R)-4'-Phosphopantothenoyl-L-cysteine. CTP + D-4'-Phosphopantothenate + L-Cysteine <=> CMP + Diphosphate + (R)-4'-Phosphopantothenoyl-L-cysteine (R04231, EC 6.3.2.5). Catalysed by phosphopantothenoylcysteine decarboxylase / phosphopantothenate---cysteine ligase: ABE83_30705.
(3) (R)-4'-Phosphopantothenoyl-L-cysteine <=> Pantetheine 4'-phosphate. (R)-4'-Phosphopantothenoyl-L-cysteine <=> Pantetheine 4'-phosphate + CO2 (R03269, EC 4.1.1.36). Catalysed by phosphopantothenoylcysteine decarboxylase / phosphopantothenate---cysteine ligase: ABE83_30705.
(4) Pantetheine 4'-phosphate <=> Dephospho-CoA. ATP + Pantetheine 4'-phosphate <=> Diphosphate + Dephospho-CoA (R03035, EC 2.7.7.3). Catalysed by pantetheine-phosphate adenylyltransferase: ABE83_09390.
(5) Dephospho-CoA <=> CoA. ATP + Dephospho-CoA <=> ADP + CoA (R00130, EC 2.7.1.24). Catalysed by dephospho-CoA kinase: ABE83_28150.

[Biotin biosynthesis, pimeloyl-ACP/CoA => biotin (module M00123, complete in this genome)]
(1) Pimeloyl-[acyl-carrier protein] <=> 8-Amino-7-oxononanoate. Pimeloyl-[acyl-carrier protein] + L-Alanine <=> 8-Amino-7-oxononanoate + Acyl-carrier protein + CO2 (R10124, EC 2.3.1.47). Catalysed by 8-amino-7-oxononanoate synthase: ABE83_31585.
(2) New starting compound: Pimeloyl-CoA <=> 8-Amino-7-oxononanoate. Pimeloyl-CoA + L-Alanine <=> 8-Amino-7-oxononanoate + CoA + CO2 (R03210, EC 2.3.1.47). Catalysed by 8-amino-7-oxononanoate synthase: ABE83_31585.
(3) 8-Amino-7-oxononanoate <=> 7,8-Diaminononanoate. S-Adenosyl-L-methionine + 8-Amino-7-oxononanoate <=> S-Adenosyl-4-methylthio-2-oxobutanoate + 7,8-Diaminononanoate (R03231, EC 2.6.1.62). Catalysed by adenosylmethionine---8-amino-7-oxononanoate aminotransferase: ABE83_31575.
(4) 7,8-Diaminononanoate <=> Dethiobiotin. ATP + 7,8-Diaminononanoate + CO2 <=> ADP + Orthophosphate + Dethiobiotin (R03182, EC 6.3.3.3). Catalysed by dethiobiotin synthetase: ABE83_31570.
(5) Dethiobiotin <=> Biotin. Dethiobiotin + Sulfur donor + 2 S-Adenosyl-L-methionine + 2 e- + 2 H+ <=> Biotin + 2 L-Methionine + 2 5'-Deoxyadenosine (R01078, EC 2.8.1.6). Catalysed by biotin synthase: ABE83_31580.

[Assimilatory sulfate reduction, sulfate => H2S (module M00176, complete in this genome)]
(1) Sulfate <=> Adenylyl sulfate. ATP + Sulfate <=> Diphosphate + Adenylyl sulfate (R00529, EC 2.7.7.4). Catalysed by sulfate adenylyltransferase subunit 1: ABE83_05990; sulfate adenylyltransferase subunit 2: ABE83_05985.
(2) Adenylyl sulfate <=> 3'-Phosphoadenylyl sulfate. ATP + Adenylyl sulfate <=> ADP + 3'-Phosphoadenylyl sulfate (R00509, EC 2.7.1.25). Catalysed by adenylylsulfate kinase: ABE83_05980.
(3) 3'-Phosphoadenylyl sulfate <=> Sulfite. Thioredoxin + 3'-Phosphoadenylyl sulfate <=> Thioredoxin disulfide + Sulfite + Adenosine 3',5'-bisphosphate (R02021, EC 1.8.4.8). Catalysed by phosphoadenosine phosphosulfate reductase: ABE83_05975.
(4) Sulfite <=> Hydrogen sulfide. Hydrogen sulfide + 3 NADP+ + 3 H2O <=> Sulfite + 3 NADPH + 3 H+ (R00858, EC 1.8.1.2). Catalysed by sulfite reductase (NADPH) flavoprotein alpha-component: ABE83_01875. Alternatively: Hydrogen sulfide + 6 Oxidized ferredoxin + 3 H2O <=> Sulfite + 6 Reduced ferredoxin + 6 H+ (R00859, EC 1.8.7.1). Catalysed by sulfite reductase (ferredoxin): ABE83_05965.

[Ornithine-ammonia cycle (module M00978, complete in this genome)]
(1) Ammonia <=> L-Glutamine. ATP + L-Glutamate + Ammonia <=> ADP + Orthophosphate + L-Glutamine (R00253, EC 6.3.1.2). Catalysed by glutamine synthetase: ABE83_26795, ABE83_26980, ABE83_27030, ABE83_32235.
(2) L-Glutamine <=> Carbamoyl phosphate. 2 ATP + L-Glutamine + HCO3- + H2O <=> 2 ADP + Orthophosphate + L-Glutamate + Carbamoyl phosphate (R00575, EC 6.3.5.5). Catalysed by carbamoyl-phosphate synthase large subunit: carB (ABE83_06930), carB (ABE83_30675); carbamoyl-phosphate synthase small subunit: ABE83_06935, ABE83_30670.
(3) Carbamoyl phosphate <=> L-Citrulline. Carbamoyl phosphate + L-Ornithine <=> Orthophosphate + L-Citrulline (R01398, EC 2.1.3.3). Catalysed by ornithine carbamoyltransferase: ABE83_02345, ABE83_06730.
(4) L-Citrulline <=> N-(L-Arginino)succinate. ATP + L-Citrulline + L-Aspartate <=> AMP + Diphosphate + N-(L-Arginino)succinate (R01954, EC 6.3.4.5). Catalysed by argininosuccinate synthase: ABE83_30215.
(5) N-(L-Arginino)succinate <=> L-Arginine. N-(L-Arginino)succinate <=> Fumarate + L-Arginine (R01086, EC 4.3.2.1). Catalysed by argininosuccinate lyase: ABE83_30220.
(6) L-Arginine <=> CO2 + Ammonia. Reaction R13308. No gene is listed for this step.

[GABA (gamma-Aminobutyrate) shunt (module M00027, complete in this genome)]
(1) L-Glutamate <=> 4-Aminobutanoate. L-Glutamate <=> 4-Aminobutanoate + CO2 (R00261, EC 4.1.1.15). Catalysed by glutamate decarboxylase: ABE83_20565.
(2) 4-Aminobutanoate <=> Succinate semialdehyde. 4-Aminobutanoate + 2-Oxoglutarate <=> Succinate semialdehyde + L-Glutamate (R01648, EC 2.6.1.19). Catalysed by 4-aminobutyrate aminotransferase: ABE83_05185; 4-aminobutyrate aminotransferase / (S)-3-amino-2-methylpropionate transaminase / 5-aminovalerate transaminase: ABE83_09040.
(3) Succinate semialdehyde <=> Succinate. Succinate semialdehyde + NAD+ + H2O <=> Succinate + NADH + H+ (R00713, EC 1.2.1.16). Catalysed by succinate-semialdehyde dehydrogenase / glutarate-semialdehyde dehydrogenase: gabD2 (ABE83_07245), gabD2 (ABE83_13445), gabD2 (ABE83_33385), ABE83_33845. Alternatively: Succinate semialdehyde + NADP+ + H2O <=> Succinate + NADPH + H+ (R00714, EC 1.2.1.16, 1.2.1.79). Catalysed by succinate-semialdehyde dehydrogenase / glutarate-semialdehyde dehydrogenase: gabD2, ABE83_33845.

[Methionine degradation (module M00035, complete in this genome)]
(1) L-Methionine <=> S-Adenosyl-L-methionine. Orthophosphate + Diphosphate + S-Adenosyl-L-methionine <=> ATP + L-Methionine + H2O (R00177, EC 2.5.1.6). Catalysed by S-adenosylmethionine synthetase: ABE83_06545, ABE83_30710.
(2) S-Adenosyl-L-methionine <=> S-Adenosyl-L-homocysteine. S-Adenosyl-L-methionine + DNA cytosine <=> S-Adenosyl-L-homocysteine + 5-Methylcytosine in DNA (R04858, EC 2.1.1.37). Catalysed by DNA (cytosine-5)-methyltransferase 1: ABE83_07900, ABE83_23690.
(3) S-Adenosyl-L-homocysteine <=> L-Homocysteine. S-Adenosyl-L-homocysteine + H2O <=> Adenosine + L-Homocysteine (R00192, EC 3.13.2.1). Catalysed by adenosylhomocysteinase: ABE83_22940, ABE83_24110.
(4) L-Serine + L-Homocysteine <=> L-Cystathionine. L-Serine + L-Homocysteine <=> L-Cystathionine + H2O (R01290, EC 4.2.1.22). Catalysed by cystathionine beta-synthase: ABE83_06530, ABE83_22625.

[Adenine ribonucleotide biosynthesis, IMP => ADP,ATP (module M00049, complete in this genome)]
(1) IMP <=> N6-(1,2-Dicarboxyethyl)-AMP. GTP + IMP + L-Aspartate <=> GDP + Orthophosphate + N6-(1,2-Dicarboxyethyl)-AMP (R01135, EC 6.3.4.4). Catalysed by adenylosuccinate synthase: ABE83_19705.
(2) N6-(1,2-Dicarboxyethyl)-AMP <=> AMP. N6-(1,2-Dicarboxyethyl)-AMP <=> Fumarate + AMP (R01083, EC 4.3.2.2). Catalysed by adenylosuccinate lyase: ABE83_31540.
(3) AMP <=> ADP. ATP + AMP <=> 2 ADP (R00127, EC 2.7.4.3). Catalysed by adenylate kinase: ABE83_13745.
(4) ADP <=> ATP. ATP + NDP <=> ADP + Nucleoside triphosphate (R00331, EC 2.7.4.6). Catalysed by nucleoside-diphosphate kinase: ABE83_07380, ABE83_25070.

[UDP-Glc biosynthesis, Glc => UDP-Glc (module M00549, complete in this genome)]
(1) alpha-D-Glucose <=> alpha-D-Glucose 6-phosphate. Reaction R01786 (ABE83_05330, ABE83_15880, ABE83_27350, ABE83_32505), as in step 1 of module M00001. Alternatively: Reaction R02189 (ABE83_12175), as in step 1 of module M00001.
(2) alpha-D-Glucose 6-phosphate <=> D-Glucose 1-phosphate. D-Glucose 1-phosphate <=> alpha-D-Glucose 6-phosphate (R00959, EC 5.4.2.2). Catalysed by phosphoglucomutase: ABE83_33675.
(3) D-Glucose 1-phosphate <=> UDP-glucose. UTP + D-Glucose 1-phosphate <=> Diphosphate + UDP-glucose (R00289, EC 2.7.7.9). Catalysed by UTP--glucose-1-phosphate uridylyltransferase: ABE83_21075, ABE83_21885.

[Betaine biosynthesis, choline => betaine (module M00555, complete in this genome)]
(1) Choline <=> Betaine aldehyde. Choline + Oxygen <=> Betaine aldehyde + Hydrogen peroxide (R01022, EC 1.1.3.17). Catalysed by choline oxidase: ABE83_06570.
(2) Betaine aldehyde <=> Betaine. Betaine aldehyde + NAD+ + H2O <=> Betaine + NADH + 2 H+ (R02565, EC 1.2.1.8). Catalysed by betaine-aldehyde dehydrogenase: ABE83_04295, ABE83_06560, ABE83_09090, ABE83_09130. Alternatively: Betaine aldehyde + NADP+ + H2O <=> Betaine + NADPH + 2 H+ (R02566, EC 1.2.1.8). Catalysed by betaine-aldehyde dehydrogenase: ABE83_04295, ABE83_06560, ABE83_09090, ABE83_09130. Alternatively: Betaine aldehyde + Oxygen + H2O <=> Betaine + Hydrogen peroxide (R08211, EC 1.1.3.17). Catalysed by choline oxidase: ABE83_06570.

[Glycine cleavage system (module M00621, complete in this genome)]
(1) Glycine + Lipoylprotein <=> [Protein]-S8-aminomethyldihydrolipoyllysine + CO2 (R03425, EC 1.4.4.2). Catalysed by glycine cleavage system P protein (glycine dehydrogenase): ABE83_31120.
(2) [Protein]-S8-aminomethyldihydrolipoyllysine + Tetrahydrofolate <=> Dihydrolipoylprotein + 5,10-Methylenetetrahydrofolate + Ammonia (R04125, EC 2.1.2.10). Catalysed by glycine cleavage system T protein (aminomethyltransferase): ABE83_10020.
(3) Dihydrolipoylprotein <=> Lipoylprotein. Dihydrolipoylprotein + NAD+ <=> Lipoylprotein + NADH + H+ (R03815, EC 1.8.1.4). Catalysed by dihydrolipoyl dehydrogenase: ABE83_27105.
(4) From the substrate of step 2: Glycine + Tetrahydrofolate <=> Ammonia + 5,10-Methylenetetrahydrofolate. Glycine + Tetrahydrofolate + NAD+ <=> 5,10-Methylenetetrahydrofolate + Ammonia + CO2 + NADH + H+ (R01221, EC 1.4.1.27). Catalysed by glycine cleavage system P protein (glycine dehydrogenase): ABE83_31120; dihydrolipoyl dehydrogenase: ABE83_27105; glycine cleavage system T protein (aminomethyltransferase): ABE83_10020; glycine cleavage system H protein: ABE83_10025.

[Galactose degradation, Leloir pathway, galactose => alpha-D-glucose-1P (module M00632, complete in this genome)]
(1) D-Galactose <=> alpha-D-Galactose (R10619, EC 5.1.3.3). Catalysed by aldose 1-epimerase: ABE83_05115, ABE83_08375, ABE83_19625, ABE83_32905.
(2) alpha-D-Galactose <=> alpha-D-Galactose 1-phosphate. ATP + alpha-D-Galactose <=> ADP + alpha-D-Galactose 1-phosphate (R01092, EC 2.7.1.6). Catalysed by galactokinase: ABE83_22220.
(3) alpha-D-Galactose 1-phosphate + UDP-glucose <=> UDP-alpha-D-galactose + D-Glucose 1-phosphate. UDP-glucose + alpha-D-Galactose 1-phosphate <=> D-Glucose 1-phosphate + UDP-alpha-D-galactose (R00955, EC 2.7.7.12). Catalysed by UDPglucose--hexose-1-phosphate uridylyltransferase: ABE83_22210.
(4) UDP-alpha-D-galactose <=> UDP-glucose. UDP-glucose <=> UDP-alpha-D-galactose (R00291, EC 5.1.3.2). Catalysed by UDP-glucose 4-epimerase: ABE83_03720, ABE83_20050, ABE83_20940, ABE83_22215.

[Leucine biosynthesis, 2-oxoisovalerate => 2-oxoisocaproate (module M00432, complete in this genome)]
(1) 3-Methyl-2-oxobutanoic acid + Acetyl-CoA <=> alpha-Isopropylmalate. alpha-Isopropylmalate + CoA <=> Acetyl-CoA + 3-Methyl-2-oxobutanoic acid + H2O (R01213, EC 2.3.3.13). Catalysed by 2-isopropylmalate synthase: ABE83_09740, ABE83_25445.
(2) alpha-Isopropylmalate => (2R,3S)-3-Isopropylmalate. alpha-Isopropylmalate <=> 2-Isopropylmaleate + H2O (R03968, EC 4.2.1.33). Catalysed by 3-isopropylmalate/(R)-2-methylmalate dehydratase large subunit: ABE83_09470; 3-isopropylmalate/(R)-2-methylmalate dehydratase small subunit: ABE83_09465. Then: (2R,3S)-3-Isopropylmalate <=> 2-Isopropylmaleate + H2O (R04001, EC 4.2.1.33). Catalysed by 3-isopropylmalate/(R)-2-methylmalate dehydratase large subunit: ABE83_09470; 3-isopropylmalate/(R)-2-methylmalate dehydratase small subunit: ABE83_09465.
(3) (2R,3S)-3-Isopropylmalate <=> 4-Methyl-2-oxopentanoate. (2R,3S)-3-Isopropylmalate + NAD+ <=> (2S)-2-Isopropyl-3-oxosuccinate + NADH + H+ (R04426, EC 1.1.1.85). Catalysed by 3-isopropylmalate dehydrogenase: ABE83_09760. Then: 4-Methyl-2-oxopentanoate + CO2 <=> (2S)-2-Isopropyl-3-oxosuccinate (R01652). Non-enzymatic.

[Lipoic acid biosynthesis, plants and bacteria, octanoyl-ACP => dihydrolipoyl-E2/H (module M00881, complete in this genome)]
(1) Octanoyl-[acp] <=> [Lipoyl-carrier protein E2]-N6-octanoyl-L-lysine. Octanoyl-[acp] + Lipoyl-carrier protein E2 <=> [Lipoyl-carrier protein E2]-N6-octanoyl-L-lysine + Acyl-carrier protein (R12427, EC 2.3.1.181). Catalysed by lipoyl(octanoyl) transferase: ABE83_27055.
(2) [Lipoyl-carrier protein E2]-N6-octanoyl-L-lysine <=> Enzyme N6-(dihydrolipoyl)lysine. [Lipoyl-carrier protein E2]-N6-octanoyl-L-lysine + [Fe-S] cluster scaffold protein carrying a [4Fe-4S]2+ cluster + 2 S-Adenosyl-L-methionine + 2 Reduced [2Fe-2S] ferredoxin + 8 H+ <=> Enzyme N6-(dihydrolipoyl)lysine + [Fe-S] cluster scaffold protein + 2 Hydrogen sulfide + 4 Fe2+ + 2 L-Methionine + 2 5'-Deoxyadenosine + 2 Oxidized [2Fe-2S] ferredoxin (R12423, EC 2.8.1.8). Catalysed by lipoyl synthase: ABE83_27050.
(3) From the substrate of step 1: Octanoyl-[acp] <=> [Glycine cleavage system H]-N6-octanoyl-L-lysine. Octanoyl-[acp] + Glycine cleavage system H <=> [Glycine cleavage system H]-N6-octanoyl-L-lysine + Acyl-carrier protein (R12428, EC 2.3.1.181). Catalysed by lipoyl(octanoyl) transferase: ABE83_27055.
(4) [Glycine cleavage system H]-N6-octanoyl-L-lysine <=> Dihydrolipoylprotein. [Glycine cleavage system H]-N6-octanoyl-L-lysine + [Fe-S] cluster scaffold protein carrying a [4Fe-4S]2+ cluster + 2 S-Adenosyl-L-methionine + 2 Reduced [2Fe-2S] ferredoxin + 8 H+ <=> Dihydrolipoylprotein + [Fe-S] cluster scaffold protein + 2 Hydrogen sulfide + 4 Fe2+ + 2 L-Methionine + 2 5'-Deoxyadenosine + 2 Oxidized [2Fe-2S] ferredoxin (R12424, EC 2.8.1.8). Catalysed by lipoyl synthase: ABE83_27050.

[Proline metabolism (module M00972, complete in this genome)]
(1) L-Ornithine <=> L-Glutamate 5-semialdehyde. L-Ornithine + 2-Oxoglutarate <=> L-Glutamate 5-semialdehyde + L-Glutamate (R00667, EC 2.6.1.13). Catalysed by ornithine--oxo-acid transaminase: ABE83_03645, rocD (ABE83_13230).
(2) L-Glutamate 5-semialdehyde <=> (S)-1-Pyrroline-5-carboxylate. L-Glutamate 5-semialdehyde <=> (S)-1-Pyrroline-5-carboxylate + H2O (R03314). Non-enzymatic.
(3) (S)-1-Pyrroline-5-carboxylate <=> L-Proline. L-Proline + NAD+ <=> (S)-1-Pyrroline-5-carboxylate + NADH + H+ (R01248, EC 1.5.1.2). Catalysed by pyrroline-5-carboxylate reductase: ABE83_20895. Alternatively: L-Proline + NADP+ <=> (S)-1-Pyrroline-5-carboxylate + NADPH + H+ (R01251, EC 1.5.1.2). Catalysed by pyrroline-5-carboxylate reductase: ABE83_20895.
(4) L-Proline <=> (S)-1-Pyrroline-5-carboxylate. L-Proline + Quinone <=> (S)-1-Pyrroline-5-carboxylate + Hydroquinone (R01253, EC 1.5.5.2). Catalysed by proline dehydrogenase: ABE83_09790.

[Guanine ribonucleotide degradation, GMP => Urate (module M00959, complete in this genome)]
(1) GMP <=> Guanosine. GMP + H2O <=> Guanosine + Orthophosphate (R01227, EC 3.1.3.5). Catalysed by 5'-nucleotidase: ABE83_16580; 5'-nucleotidase: ABE83_23800.
(2) Guanosine <=> Guanine. Guanosine + Orthophosphate <=> Guanine + alpha-D-Ribose 1-phosphate (R02147, EC 2.4.2.1). Catalysed by purine-nucleoside phosphorylase: ABE83_12800; purine-nucleoside/S-methyl-5'-thioadenosine phosphorylase / adenosine deaminase: ABE83_27585.
(3) Guanine <=> Xanthine. Guanine + H2O <=> Xanthine + Ammonia (R01676, EC 3.5.4.3). Catalysed by guanine deaminase: ABE83_19720.
(4) Xanthine <=> Urate. Reaction R02103 (ABE83_02690, ABE83_33835, ABE83_02695, ABE83_33830, ABE83_02700, ABE83_33825), as in step 1 of module M00546.

[Serine biosynthesis, glycerate-3P => serine (module M00020, complete in this genome)]
(1) 3-Phospho-D-glycerate <=> 3-Phosphonooxypyruvate. 3-Phospho-D-glycerate + NAD+ <=> 3-Phosphonooxypyruvate + NADH + H+ (R01513, EC 1.1.1.95). Catalysed by D-3-phosphoglycerate dehydrogenase / 2-oxoglutarate reductase: ABE83_09820.
(2) 3-Phosphonooxypyruvate <=> O-Phospho-L-serine. O-Phospho-L-serine + 2-Oxoglutarate <=> 3-Phosphonooxypyruvate + L-Glutamate (R04173, EC 2.6.1.52). Catalysed by phosphoserine aminotransferase: ABE83_15160.
(3) O-Phospho-L-serine <=> L-Serine. O-Phospho-L-serine + H2O <=> L-Serine + Orthophosphate (R00582, EC 3.1.3.3). Catalysed by phosphoserine phosphatase: ABE83_28920.

[C10-C20 isoprenoid biosynthesis, bacteria (module M00364, complete in this genome)]
(1) Dimethylallyl diphosphate + Isopentenyl diphosphate <=> Geranyl diphosphate. Dimethylallyl diphosphate + Isopentenyl diphosphate <=> Diphosphate + Geranyl diphosphate (R01658, EC 2.5.1.1). Catalysed by geranylgeranyl diphosphate synthase, type I: ABE83_00545, ABE83_01580, ABE83_03665, ABE83_11170.
(2) Geranyl diphosphate + Isopentenyl diphosphate <=> trans,trans-Farnesyl diphosphate. Geranyl diphosphate + Isopentenyl diphosphate <=> Diphosphate + trans,trans-Farnesyl diphosphate (R02003, EC 2.5.1.10). Catalysed by geranylgeranyl diphosphate synthase, type I: ABE83_00545, ABE83_01580, ABE83_03665, ABE83_11170.
(3) trans,trans-Farnesyl diphosphate + Isopentenyl diphosphate <=> Geranylgeranyl diphosphate. trans,trans-Farnesyl diphosphate + Isopentenyl diphosphate <=> Diphosphate + Geranylgeranyl diphosphate (R02061, EC 2.5.1.29). Catalysed by geranylgeranyl diphosphate synthase, type I: ABE83_00545, ABE83_01580, ABE83_03665, ABE83_11170.

[Proline biosynthesis, glutamate => proline (module M00015, complete in this genome)]
(1) L-Glutamate <=> L-Glutamyl 5-phosphate. ATP + L-Glutamate <=> ADP + L-Glutamyl 5-phosphate (R00239, EC 2.7.2.11). Catalysed by glutamate 5-kinase: ABE83_25200.
(2) L-Glutamyl 5-phosphate <=> L-Glutamate 5-semialdehyde. L-Glutamate 5-semialdehyde + Orthophosphate + NADP+ <=> L-Glutamyl 5-phosphate + NADPH + H+ (R03313, EC 1.2.1.41). Catalysed by glutamate-5-semialdehyde dehydrogenase: ABE83_25210.
(3) L-Glutamate 5-semialdehyde <=> (S)-1-Pyrroline-5-carboxylate. L-Glutamate 5-semialdehyde <=> (S)-1-Pyrroline-5-carboxylate + H2O (R03314). Non-enzymatic.
(4) (S)-1-Pyrroline-5-carboxylate <=> L-Proline. Reaction R01251 (ABE83_20895), as in step 3 of module M00972.

[Propanoyl-CoA metabolism, propanoyl-CoA => succinyl-CoA (module M00741, complete in this genome)]
(1) Propanoyl-CoA <=> (S)-Methylmalonyl-CoA. ATP + Propanoyl-CoA + HCO3- <=> ADP + Orthophosphate + (S)-Methylmalonyl-CoA (R01859, EC 6.4.1.3). Catalysed by propionyl-CoA carboxylase alpha subunit: ABE83_15030; propionyl-CoA carboxylase beta subunit: ABE83_12755; acetyl-CoA/propionyl-CoA/long-chain acyl-CoA carboxylase, biotin carboxylase, biotin carboxyl carrier protein: ABE83_12775, ABE83_16265.
(2) (S)-Methylmalonyl-CoA <=> (R)-Methylmalonyl-CoA. (R)-Methylmalonyl-CoA <=> (S)-Methylmalonyl-CoA (R02765, EC 5.1.99.1). Catalysed by methylmalonyl-CoA/ethylmalonyl-CoA epimerase: ABE83_10595, ABE83_21730.
(3) (R)-Methylmalonyl-CoA <=> Succinyl-CoA (R00833, EC 5.4.99.2). Catalysed by methylmalonyl-CoA mutase: ABE83_33750, ABE83_33755; methylmalonyl-CoA mutase, N-terminal domain: ABE83_07165; methylmalonyl-CoA mutase, C-terminal domain: ABE83_07190.

[Pyruvate oxidation, pyruvate => acetyl-CoA (module M00307, complete in this genome)]
(1) Pyruvate + Thiamin diphosphate => 2-(alpha-Hydroxyethyl)thiamine diphosphate. Pyruvate + Thiamin diphosphate <=> 2-(alpha-Hydroxyethyl)thiamine diphosphate + CO2 (R00014, EC 1.2.4.1, 2.2.1.6). Catalysed by pyruvate dehydrogenase E1 component: ABE83_26090, ABE83_27090; acetolactate synthase I/II/III large subunit: ABE83_09835, ABE83_24315; acetolactate synthase I/III small subunit: ABE83_09830.
(2) 2-(alpha-Hydroxyethyl)thiamine diphosphate + Enzyme N6-(lipoyl)lysine <=> [Dihydrolipoyllysine-residue acetyltransferase] S-acetyldihydrolipoyllysine + Thiamin diphosphate (R03270, EC 1.2.4.1). Catalysed by pyruvate dehydrogenase E1 component: ABE83_26090, ABE83_27090.
(3) [Dihydrolipoyllysine-residue acetyltransferase] S-acetyldihydrolipoyllysine => Acetyl-CoA + Enzyme N6-(dihydrolipoyl)lysine. Acetyl-CoA + Enzyme N6-(dihydrolipoyl)lysine <=> CoA + [Dihydrolipoyllysine-residue acetyltransferase] S-acetyldihydrolipoyllysine (R02569, EC 2.3.1.12). Catalysed by pyruvate dehydrogenase E2 component (dihydrolipoyllysine-residue acetyltransferase): ABE83_27100.
* Alternative to steps 1-3: Pyruvate <=> Acetyl-CoA. Pyruvate + CoA + NAD+ <=> Acetyl-CoA + CO2 + NADH + H+ (R00209, EC 1.2.1.104). Catalysed by pyruvate dehydrogenase E1 component: ABE83_26090, ABE83_27090; dihydrolipoyl dehydrogenase: ABE83_27105; pyruvate dehydrogenase E2 component (dihydrolipoyllysine-residue acetyltransferase): ABE83_27100. Alternatively: 2 Reduced ferredoxin + Acetyl-CoA + CO2 + 2 H+ <=> 2 Oxidized ferredoxin + Pyruvate + CoA (R01196, EC 1.2.7.11). Catalysed by 2-oxoglutarate/2-oxoacid ferredoxin oxidoreductase subunit alpha: ABE83_14210; 2-oxoglutarate/2-oxoacid ferredoxin oxidoreductase subunit beta: ABE83_14215.
(4) Enzyme N6-(dihydrolipoyl)lysine <=> Enzyme N6-(lipoyl)lysine. Reaction R07618 (ABE83_27105), as in step 6 of module M00009.

[Phosphatidylethanolamine (PE) biosynthesis, PA => PS => PE (module M00093, complete in this genome)]
(1) Phosphatidate <=> CDP-diacylglycerol. CTP + Phosphatidate <=> Diphosphate + CDP-diacylglycerol (R01799, EC 2.7.7.41). Catalysed by phosphatidate cytidylyltransferase: ABE83_09180.
(2) CDP-diacylglycerol <=> Phosphatidylserine. CDP-diacylglycerol + L-Serine <=> CMP + Phosphatidylserine (R01800, EC 2.7.8.8). Catalysed by CDP-diacylglycerol---serine O-phosphatidyltransferase: ABE83_04750.
(3) Phosphatidylserine <=> Phosphatidylethanolamine. Phosphatidylserine <=> Phosphatidylethanolamine + CO2 (R02055, EC 4.1.1.65). Catalysed by phosphatidylserine decarboxylase: ABE83_04745.

[GDP-Man biosynthesis, Fru-6P => GDP-Man (module M01000, complete in this genome)]
(1) D-Fructose 6-phosphate <=> D-Mannose 6-phosphate. D-Mannose 6-phosphate <=> D-Fructose 6-phosphate (R00772, EC 5.3.1.8). Catalysed by mannose-6-phosphate isomerase: ABE83_22930.
(2) D-Mannose 6-phosphate <=> D-Mannose 1-phosphate (R01818, EC 5.4.2.8). Catalysed by phosphomannomutase: ABE83_12805, manB (ABE83_22915); mannose-1-phosphate guanylyltransferase / phosphomannomutase: ABE83_31070.
(3) D-Mannose 1-phosphate <=> GDP-mannose. GTP + D-Mannose 1-phosphate <=> Diphosphate + GDP-mannose (R00885, EC 2.7.7.13). Catalysed by mannose-1-phosphate guanylyltransferase: ABE83_22865; mannose-1-phosphate guanylyltransferase / phosphomannomutase: ABE83_31070.

[GABA biosynthesis, eukaryotes, putrescine => GABA (module M00135, complete in this genome)]
(1) Putrescine <=> N-Acetylputrescine. Reaction R01156. No gene is listed for this step.
(2) N-Acetylputrescine <=> N4-Acetylaminobutanal. N-Acetylputrescine + H2O + Oxygen <=> N4-Acetylaminobutanal + Ammonia + Hydrogen peroxide (R04025, EC 1.4.3.4). Catalysed by monoamine oxidase: ABE83_24890.
(3) N4-Acetylaminobutanal <=> 4-Acetamidobutanoate. N4-Acetylaminobutanal + NAD+ + H2O <=> 4-Acetamidobutanoate + NADH + H+ (R05050, EC 1.2.1.3). Catalysed by aldehyde dehydrogenase (NAD+): ABE83_12820, ABE83_20350, ABE83_20545, ABE83_24895, ABE83_26285, ABE83_29505, ABE83_30755.
(4) 4-Acetamidobutanoate <=> 4-Aminobutanoate. Reaction R01987. No gene is listed for this step.

[Phosphate acetyltransferase-acetate kinase pathway, acetyl-CoA => acetate (module M00579, complete in this genome)]
(1) Acetyl-CoA <=> Acetyl phosphate. Acetyl-CoA + Orthophosphate <=> CoA + Acetyl phosphate (R00230, EC 2.3.1.8). Catalysed by phosphate acetyltransferase: ABE83_10430.
(2) Acetyl phosphate <=> Acetate. ATP + Acetate <=> ADP + Acetyl phosphate (R00315, EC 2.7.2.1). Catalysed by acetate kinase: ABE83_10435.

[GDP-L-Fuc biosynthesis, GDP-Man => GDP-L-Fuc (module M01016, complete in this genome)]
(1) GDP-mannose <=> GDP-4-dehydro-6-deoxy-D-mannose. GDP-mannose <=> GDP-4-dehydro-6-deoxy-D-mannose + H2O (R00888, EC 4.2.1.47). Catalysed by GDPmannose 4,6-dehydratase: ABE83_06605.
(2) GDP-4-dehydro-6-deoxy-D-mannose <=> GDP-L-fucose. GDP-L-fucose + NADP+ <=> GDP-4-dehydro-6-deoxy-D-mannose + NADPH + H+ (R05692, EC 1.1.1.271). Catalysed by GDP-L-fucose synthase: ABE83_06600.

[Reductive citrate cycle (Arnon-Buchanan cycle) (module M00173, partly present)]
(1) Acetyl-CoA <=> Pyruvate. Reaction R01196 (ABE83_14210, ABE83_14215), as in the alternative to steps 1-3 of module M00307.
(2) Pyruvate <=> Phosphoenolpyruvate. ATP + Pyruvate + Orthophosphate <=> AMP + Phosphoenolpyruvate + Diphosphate (R00206, EC 2.7.9.1). Catalysed by pyruvate, orthophosphate dikinase: ABE83_25740.
(3) Phosphoenolpyruvate <=> Oxaloacetate. Orthophosphate + Oxaloacetate <=> H2O + Phosphoenolpyruvate + CO2 (R00345, EC 4.1.1.31). Catalysed by phosphoenolpyruvate carboxylase: ABE83_22260.
(4) Oxaloacetate <=> (S)-Malate. Reaction R00342 (ABE83_13255), as in step 10 of module M00009.
(5) (S)-Malate <=> Fumarate. Reaction R01082 (ABE83_12225, aspA), as in step 9 of module M00009.
(6) Fumarate <=> Succinate. Reaction R02164 (sdhA, ABE83_13155, ABE83_02365, ABE83_13160, ABE83_02375, ABE83_13145, ABE83_13150), as in step 8 of module M00009.
(7) Succinate <=> Succinyl-CoA. Reaction R00405 (ABE83_13310, ABE83_13315), as in step 7 of module M00009.
(8) Succinyl-CoA <=> 2-Oxoglutarate. Reaction R01197 (ABE83_14210, ABE83_14215), as in the alternative to steps 4-5 of module M00009.
(9) 2-Oxoglutarate <=> Isocitrate. Reaction R00267 (ABE83_05060), as in step 3 of module M00009.
(10) Isocitrate <=> cis-Aconitate. Reaction R01900 (acnA), as in step 2 of module M00009.
(11) cis-Aconitate <=> Citrate. Reaction R01325 (acnA), as in step 2 of module M00009.
(12) Citrate <=> (3S)-Citryl-CoA. Reaction R01322. No gene is listed for this step.
(13) (3S)-Citryl-CoA <=> Oxaloacetate + Acetyl-CoA. Reaction R00354. No gene is listed for this step.

[Cobalamin biosynthesis, aerobic, uroporphyrinogen III => precorrin 2 => cobyrinate a,c-diamide (module M00925, partly present)]
(1) Uroporphyrinogen III <=> Precorrin 2. Reaction R03194 (ABE83_30310, ABE83_20985), as in step 6 of module M00846.
(2) Precorrin 2 <=> Precorrin 3A. S-Adenosyl-L-methionine + Precorrin 2 <=> S-Adenosyl-L-homocysteine + Precorrin 3A + H+ (R03948, EC 2.1.1.130). Catalysed by precorrin-2 C20-methyltransferase / precorrin-3B C17-methyltransferase: ABE83_17225.
(3) Precorrin 3A <=> Precorrin 3B. Precorrin 3A + Oxygen + NADH + H+ <=> Precorrin 3B + NAD+ + H2O (R05217, EC 1.14.13.83). Catalysed by precorrin-3B synthase: ABE83_17215.
(4) Precorrin 3B <=> Precorrin 4. S-Adenosyl-L-methionine + Precorrin 3B <=> S-Adenosyl-L-homocysteine + Precorrin 4 (R05180, EC 2.1.1.131). Catalysed by precorrin-2 C20-methyltransferase / precorrin-3B C17-methyltransferase: ABE83_17225.
(5) Precorrin 4 <=> Precorrin 5. S-Adenosyl-L-methionine + Precorrin 4 <=> S-Adenosyl-L-homocysteine + Precorrin 5 (R05181, EC 2.1.1.133). Catalysed by precorrin-4/cobalt-precorrin-4 C11-methyltransferase: ABE83_17270.
(6) Precorrin 5 <=> Precorrin 6X. Precorrin 6X + Acetate + S-Adenosyl-L-homocysteine <=> Precorrin 5 + S-Adenosyl-L-methionine + H2O (R05219, EC 2.1.1.152). Catalysed by precorrin-6A synthase: ABE83_05005.
(7) Precorrin 6X <=> Precorrin 6Y. Precorrin 6Y + NADP+ <=> Precorrin 6X + NADPH + H+ (R05150, EC 1.3.1.54). Catalysed by precorrin-6A/cobalt-precorrin-6A reductase: ABE83_17230.
(8) Precorrin 6Y <=> Precorrin 8X. 2 S-Adenosyl-L-methionine + Precorrin 6Y <=> 2 S-Adenosyl-L-homocysteine + Precorrin 8X + CO2 (R05149, EC 2.1.1.132). Catalysed by precorrin-6B C5,15-methyltransferase / cobalt-precorrin-6B C5,C15-methyltransferase: ABE83_17275, ABE83_30300.
(9) Precorrin 8X <=> Hydrogenobyrinate (R05177, EC 5.4.99.61). Catalysed by precorrin-8X/cobalt-precorrin-8 methylmutase: cobH (ABE83_17220).
(10) Hydrogenobyrinate <=> Hydrogenobyrinate a,c diamide. Hydrogenobyrinate + 2 L-Glutamine + 2 ATP + 2 H2O <=> Hydrogenobyrinate a,c diamide + 2 Orthophosphate + 2 L-Glutamate + 2 ADP (R05224, EC 6.3.5.9). Catalysed by cobyrinic acid a,c-diamide synthase: ABE83_28690.
(11) Hydrogenobyrinate a,c diamide <=> Cob(II)yrinate a,c diamide. Hydrogenobyrinate a,c diamide + Cobalt ion + ATP + H2O <=> Cob(II)yrinate a,c diamide + Orthophosphate + ADP + H+ (R05227, EC 6.6.1.2). Catalysed by cobaltochelatase CobN: ABE83_17210.

[Cobalamin biosynthesis, anaerobic, uroporphyrinogen III => sirohydrochlorin => cobyrinate a,c-diamide (module M00924, partly present)]
(1) Uroporphyrinogen III <=> Precorrin 2. Reaction R03194 (ABE83_30310, ABE83_20985), as in step 6 of module M00846.
(2) Precorrin 2 <=> Sirohydrochlorin. Reaction R03947 (ABE83_30310), as in step 7 of module M00846.
(3) Sirohydrochlorin <=> Cobalt-sirohydrochlorin. Sirohydrochlorin + Cobalt ion <=> Cobalt-sirohydrochlorin + 2 H+ (R05807, EC 4.99.1.3). Catalysed by sirohydrochlorin cobaltochelatase: ABE83_02875.
(4) Cobalt-sirohydrochlorin <=> Cobalt-factor III. Cobalt-sirohydrochlorin + S-Adenosyl-L-methionine <=> Cobalt-factor III + S-Adenosyl-L-homocysteine (R05808, EC 2.1.1.151). Catalysed by precorrin-2 C20-methyltransferase / precorrin-3B C17-methyltransferase: ABE83_17225.
(5) Cobalt-factor III <=> Cobalt-precorrin 4. Reaction R11580. No gene is listed for this step.
(6) Cobalt-precorrin 4 <=> Cobalt-precorrin 5A. Cobalt-precorrin 4 + S-Adenosyl-L-methionine <=> Cobalt-precorrin 5A + S-Adenosyl-L-homocysteine (R05810, EC 2.1.1.271). Catalysed by precorrin-4/cobalt-precorrin-4 C11-methyltransferase: ABE83_17270.
(7) Cobalt-precorrin 5A <=> Cobalt-precorrin 5B. Reaction R07772. No gene is listed for this step.
(8) Cobalt-precorrin 5B <=> Cobalt-precorrin 6. Cobalt-precorrin 5B + S-Adenosyl-L-methionine <=> Cobalt-precorrin 6 + S-Adenosyl-L-homocysteine (R07773, EC 2.1.1.195). Catalysed by cobalt-precorrin-5B (C1)-methyltransferase: ABE83_17235.
(9) Cobalt-precorrin 6 <=> Cobalt-dihydro-precorrin 6. Cobalt-precorrin 6 + NADH + H+ <=> Cobalt-dihydro-precorrin 6 + NAD+ (R05812, EC 1.3.1.106). Catalysed by precorrin-6A/cobalt-precorrin-6A reductase: ABE83_17230.
(10) Cobalt-dihydro-precorrin 6 <=> Cobalt-precorrin 7. Cobalt-dihydro-precorrin 6 + S-Adenosyl-L-methionine <=> Cobalt-precorrin 7 + S-Adenosyl-L-homocysteine + CO2 (R07774, EC 2.1.1.196). Catalysed by precorrin-6B C5,15-methyltransferase / cobalt-precorrin-6B C5,C15-methyltransferase: ABE83_17275, ABE83_30300.
(11) Cobalt-precorrin 7 <=> Cobalt-precorrin 8. Cobalt-precorrin 7 + S-Adenosyl-L-methionine <=> Cobalt-precorrin 8 + S-Adenosyl-L-homocysteine (R07775, EC 2.1.1.289). Catalysed by precorrin-6B C5,15-methyltransferase / cobalt-precorrin-6B C5,C15-methyltransferase: ABE83_17275, ABE83_30300.
(12) Cobalt-precorrin 8 <=> Cobyrinate (R05814, EC 5.4.99.60). Catalysed by precorrin-8X/cobalt-precorrin-8 methylmutase: cobH.
(13) Cobyrinate <=> Cob(II)yrinate a,c diamide. Cobyrinate + 2 L-Glutamine + 2 ATP + 2 H2O <=> Cob(II)yrinate a,c diamide + 2 L-Glutamate + 2 ADP + 2 Orthophosphate (R05815, EC 6.3.5.11). Catalysed by cobyrinic acid a,c-diamide synthase: ABE83_28690.

[Tetrahydrofolate biosynthesis, GTP => THF (module M00126, partly present)]
(1) GTP <=> Formamidopyrimidine nucleoside triphosphate. GTP + H2O <=> Formamidopyrimidine nucleoside triphosphate (R00428, EC 3.5.4.16). Catalysed by GTP cyclohydrolase IA: ABE83_20625.
(2) Formamidopyrimidine nucleoside triphosphate <=> 2,5-Diaminopyrimidine nucleoside triphosphate. Formamidopyrimidine nucleoside triphosphate + H2O <=> 2,5-Diaminopyrimidine nucleoside triphosphate + Formate (R05046, EC 3.5.4.16). Catalysed by GTP cyclohydrolase IA: ABE83_20625.
(3) 2,5-Diaminopyrimidine nucleoside triphosphate <=> 2,5-Diamino-6-(5'-triphosphoryl-3',4'-trihydroxy-2'-oxopentyl)-amino-4-oxopyrimidine (R05048, EC 3.5.4.16). Catalysed by GTP cyclohydrolase IA: ABE83_20625.
(4) 2,5-Diamino-6-(5'-triphosphoryl-3',4'-trihydroxy-2'-oxopentyl)-amino-4-oxopyrimidine <=> 7,8-Dihydroneopterin 3'-triphosphate. 7,8-Dihydroneopterin 3'-triphosphate + H2O <=> 2,5-Diamino-6-(5'-triphosphoryl-3',4'-trihydroxy-2'-oxopentyl)-amino-4-oxopyrimidine (R04639, EC 3.5.4.16). Catalysed by GTP cyclohydrolase IA: ABE83_20625.
(5) 7,8-Dihydroneopterin 3'-triphosphate <=> Dihydroneopterin phosphate. Reaction R04638. No gene is listed for this step.
